Pentose phosphate pathway - Campylobacter jejuni subsp. jejuni 00-2425
KEGG pathway cjei00030
Organism: Campylobacter jejuni subsp. jejuni 00-2425 (Prokaryotes > Bacteria > Campylobacterota > Campylobacter)
The steps and any description are KEGG's general ones. This genome's genes are matched to them by orthology.
Class: Metabolism > Carbohydrate metabolism

The pentose phosphate pathway is a process of glucose turnover that produces NADPH as reducing equivalents and pentoses as essential parts of nucleotides. There are two different phases in the pathway. One is irreversible oxidative phase in which glucose-6P is converted to ribulose-5P by oxidative decarboxylation, and NADPH is generated. The other is reversible non-oxidative phase in which phosphorylated sugars are interconverted to generate xylulose-5P, ribulose-5P, and ribose-5P. Phosphoribosyl pyrophosphate (PRPP) formed from ribose-5P is an activated compound used in the biosynthesis of histidine and purine/pyrimidine nucleotides. This pathway map also shows the Entner-Doudoroff pathway where 6-P-gluconate is dehydrated and then cleaved into pyruvate and glyceraldehyde-3P.

## Pentose phosphate pathway, non-oxidative phase, fructose-6P => ribose-5P (module M00007, complete in this genome)
1. D-Fructose 6-phosphate + D-Glyceraldehyde 3-phosphate <=> D-Erythrose 4-phosphate + D-Xylulose 5-phosphate (R01067, EC 2.2.1.1). Catalysed by transketolase: N135_01731.
2. D-Erythrose 4-phosphate + D-Fructose 6-phosphate <=> Sedoheptulose 7-phosphate + D-Glyceraldehyde 3-phosphate. Sedoheptulose 7-phosphate + D-Glyceraldehyde 3-phosphate <=> D-Erythrose 4-phosphate + D-Fructose 6-phosphate (R08575, EC 2.2.1.2). Catalysed by transaldolase: N135_00271.
3. Sedoheptulose 7-phosphate + D-Glyceraldehyde 3-phosphate <=> D-Ribose 5-phosphate + D-Xylulose 5-phosphate (R01641, EC 2.2.1.1). Catalysed by transketolase: N135_01731.
4. D-Xylulose 5-phosphate <=> D-Ribulose 5-phosphate. D-Ribulose 5-phosphate <=> D-Xylulose 5-phosphate (R01529, EC 5.1.3.1). Catalysed by ribulose-phosphate 3-epimerase: N135_00499.
5. D-Ribulose 5-phosphate <=> D-Ribose 5-phosphate. D-Ribose 5-phosphate <=> D-Ribulose 5-phosphate (R01056, EC 5.3.1.6). Catalysed by ribose 5-phosphate isomerase B: N135_00962.

## Pentose phosphate pathway (Pentose phosphate cycle) (module M00004, partly present)
1. beta-D-Glucose 6-phosphate => D-Glucono-1,5-lactone 6-phosphate. Reaction R02736 or R10907. No gene is listed for this step.
2. D-Glucono-1,5-lactone 6-phosphate => 6-Phospho-D-gluconate. Reaction R02035. No gene is listed for this step.
3. 6-Phospho-D-gluconate => D-Ribulose 5-phosphate. Reaction R01528 or R10221. No gene is listed for this step.
4. D-Ribulose 5-phosphate <=> D-Xylulose 5-phosphate. Reaction R01529 (N135_00499), as in step 4 of module M00007.
5. From the product of step 3: D-Ribulose 5-phosphate <=> D-Ribose 5-phosphate. Reaction R01056 (N135_00962), as in step 5 of module M00007.
6. D-Ribose 5-phosphate + D-Xylulose 5-phosphate <=> Sedoheptulose 7-phosphate + D-Glyceraldehyde 3-phosphate. Reaction R01641 (N135_01731), as in step 3 of module M00007.
7. Sedoheptulose 7-phosphate + D-Glyceraldehyde 3-phosphate <=> D-Erythrose 4-phosphate + D-Fructose 6-phosphate. Reaction R08575 (N135_00271), as in step 2 of module M00007.
8. D-Erythrose 4-phosphate + D-Xylulose 5-phosphate <=> D-Fructose 6-phosphate + D-Glyceraldehyde 3-phosphate. Reaction R01067 (N135_01731), as in step 1 of module M00007.
9. D-Fructose 6-phosphate <=> alpha-D-Glucose 6-phosphate. alpha-D-Glucose 6-phosphate <=> D-Fructose 6-phosphate (R13199, EC 5.3.1.9). Catalysed by glucose-6-phosphate isomerase: N135_01622.
10. alpha-D-Glucose 6-phosphate <=> beta-D-Glucose 6-phosphate (R02739, EC 5.3.1.9). Catalysed by glucose-6-phosphate isomerase: N135_01622.

## Further reactions
- D-Fructose 1,6-bisphosphate <=> D-Glyceraldehyde 3-phosphate. D-Fructose 1,6-bisphosphate <=> Glycerone phosphate + D-Glyceraldehyde 3-phosphate (R01068, EC 4.1.2.13). Catalysed by fructose-bisphosphate aldolase, class II: N135_00648.
- D-Ribose 5-phosphate <=> 5-Phospho-alpha-D-ribose 1-diphosphate. ATP + D-Ribose 5-phosphate <=> AMP + 5-Phospho-alpha-D-ribose 1-diphosphate (R01049, EC 2.7.6.1). Catalysed by ribose-phosphate pyrophosphokinase: N135_00955.
- D-Fructose 1,6-bisphosphate => D-Fructose 6-phosphate. D-Fructose 1,6-bisphosphate + H2O <=> D-Fructose 6-phosphate + Orthophosphate (R00762, EC 3.1.3.11). Catalysed by fructose-1,6-bisphosphatase I: N135_00883.
- alpha-D-Glucose 6-phosphate <=> beta-D-Fructose 6-phosphate (R02740, EC 5.3.1.9). Catalysed by glucose-6-phosphate isomerase: N135_01622.
- D-Gluconic acid => 2-Keto-D-gluconic acid. D-Gluconic acid + FAD <=> 2-Keto-D-gluconic acid + FADH2 (R01741, EC 1.1.99.3). Catalysed by gluconate 2-dehydrogenase alpha chain: N135_00459; gluconate 2-dehydrogenase gamma chain: N135_00458.
- alpha-D-Ribose 1-phosphate <=> D-Ribose 5-phosphate (R01057, EC 5.4.2.2). Catalysed by phosphomannomutase / phosphoglucomutase: N135_01496.

## Compounds on the reference map, across all species
Pyruvate; D-Glucose; D-Fructose 6-phosphate; D-Ribose 5-phosphate; D-Glyceraldehyde 3-phosphate; 5-Phospho-alpha-D-ribose 1-diphosphate; D-Ribose; 3-Phospho-D-glycerate; D-Glucono-1,5-lactone; D-Ribulose 5-phosphate; 2-Dehydro-3-deoxy-D-gluconate; beta-D-Glucose; D-Xylulose 5-phosphate; D-Gluconic acid; D-Glycerate; D-Erythrose 4-phosphate; 6-Phospho-D-gluconate; D-Fructose 1,6-bisphosphate; D-Glyceraldehyde; alpha-D-Ribose 1-phosphate; 2-Phospho-D-glycerate; alpha-D-Glucose 6-phosphate; 2-Deoxy-D-ribose 1-phosphate; 2-Deoxy-D-ribose 5-phosphate; D-Ribose 1,5-bisphosphate; beta-D-Glucose 6-phosphate; D-Ribulose 1,5-bisphosphate; 6-Phospho-2-dehydro-D-gluconate; D-Glucono-1,5-lactone 6-phosphate; Deoxyribose; Sedoheptulose; 2-Amino-2-deoxy-D-gluconate; 2-Dehydro-3-deoxy-6-phospho-D-gluconate; Sedoheptulose 7-phosphate; D-arabino-Hex-3-ulose 6-phosphate; 2-Keto-D-gluconic acid; D-Glucosaminate-6-phosphate

## Modules complete in this genome
- PRPP biosynthesis, ribose-5P => PRPP (M00005)
- Pentose phosphate pathway, non-oxidative phase, fructose-6P => ribose-5P (M00007)

## Related pathways
- Glycolysis / Gluconeogenesis; Pentose and glucuronate interconversions; Galactose metabolism; Purine metabolism; Pyrimidine metabolism; Histidine metabolism; Glyoxylate and dicarboxylate metabolism; Vitamin B6 metabolism
